Porphyrin metabolism - Acidovorax sp. JMULE5
KEGG pathway aciv00860
Organism: Acidovorax sp. JMULE5 (Prokaryotes > Bacteria > Betaproteobacteria > Acidovorax)
Genes are placed on KEGG's reference pathway by orthology. The organism may not use every step.
Only part of this genome's gene assignments is listed here.
Class: Metabolism > Metabolism of cofactors and vitamins

Porphyrins are a group of chemical compounds with the backbone ring structure consisting of four linked pyrrole units. Metal complexes of porphyrins, as well as those of corrinoids with the one-carbon shorter ring structure, play important biological roles. They include iron-containing heme, magnesium-containing chlorophyll, nickel-containing coenzyme F430 and cobalt-containing cobamide (such as vitamin B12 coenzyme) as shown in this map.

## Heme biosynthesis, plants and bacteria, glutamate => heme (module M00121, complete in this genome)
1) L-Glutamate => L-Glutamyl-tRNA(Glu). Reaction R05578.
2) L-Glutamyl-tRNA(Glu) => (S)-4-Amino-5-oxopentanoate. Reaction R04109.
3) (S)-4-Amino-5-oxopentanoate => 5-Aminolevulinate. 5-Aminolevulinate <=> (S)-4-Amino-5-oxopentanoate (R02272, EC 5.4.3.8). Catalysed by glutamate-1-semialdehyde 2,1-aminomutase: hemL (EXV95_11700).
4) 5-Aminolevulinate => Porphobilinogen. 2 5-Aminolevulinate <=> Porphobilinogen + 2 H2O (R00036, EC 4.2.1.24). Catalysed by porphobilinogen synthase: hemB (EXV95_18325).
5) Porphobilinogen => Hydroxymethylbilane. 4 Porphobilinogen + H2O <=> Hydroxymethylbilane + 4 Ammonia (R00084, EC 2.5.1.61). Catalysed by hydroxymethylbilane synthase: hemC (EXV95_24055).
6) Hydroxymethylbilane => Uroporphyrinogen III. Reaction R03165.
7) Uroporphyrinogen III => Coproporphyrinogen III. Uroporphyrinogen III <=> Coproporphyrinogen III + 4 CO2 (R03197, EC 4.1.1.37). Catalysed by uroporphyrinogen decarboxylase: EXV95_13495.
8) Coproporphyrinogen III => Protoporphyrinogen IX. Coproporphyrinogen III + 2 S-Adenosyl-L-methionine <=> Protoporphyrinogen IX + 2 CO2 + 2 L-Methionine + 2 5'-Deoxyadenosine (R06895, EC 1.3.98.3). Catalysed by oxygen-independent coproporphyrinogen III oxidase: hemN (EXV95_01305).
9) Protoporphyrinogen IX => Protoporphyrin. Reaction R03222 or R09489 or R12605.
10) Protoporphyrin => Heme. Reaction R00310.

## Further reactions
* Uroporphyrinogen III => Precorrin 2. 2 S-Adenosyl-L-methionine + Uroporphyrinogen III <=> 2 S-Adenosyl-L-homocysteine + Precorrin 2 (R03194, EC 2.1.1.107). Catalysed by uroporphyrin-III C-methyltransferase: cobA (EXV95_24605); uroporphyrin-III C-methyltransferase: EXV95_24045.
* Hydrogenobyrinate a,c diamide => Cob(II)yrinate a,c diamide. Hydrogenobyrinate a,c diamide + Cobalt ion + ATP + H2O <=> Cob(II)yrinate a,c diamide + Orthophosphate + ADP + H+ (R05227, EC 6.6.1.2). Catalysed by cobaltochelatase CobN: cobN (EXV95_01380).
* Cob(II)yrinate a,c diamide => Adenosyl cobyrinate a,c diamide. 2 ATP + 2 Cob(II)yrinate a,c diamide + [Reduced NADPH---hemoprotein reductase] <=> 2 Triphosphate + 2 Adenosyl cobyrinate a,c diamide + [Oxidized NADPH---hemoprotein reductase] (R12184, EC 2.5.1.17). Catalysed by cob(I)alamin adenosyltransferase: cobO (EXV95_01385).
* Dimethylbenzimidazole => N1-(5-Phospho-alpha-D-ribosyl)-5,6-dimethylbenzimidazole. Nicotinate D-ribonucleotide + Dimethylbenzimidazole <=> Nicotinate + N1-(5-Phospho-alpha-D-ribosyl)-5,6-dimethylbenzimidazole + H+ (R04148, EC 2.4.2.21). Catalysed by nicotinate-nucleotide--dimethylbenzimidazole phosphoribosyltransferase: cobT (EXV95_01415).
* Adenosine-GDP-cobinamide + alpha-Ribazole => Cobamide coenzyme. Cobamide coenzyme + GMP <=> Adenosine-GDP-cobinamide + alpha-Ribazole (R05223, EC 2.7.8.26). Catalysed by adenosylcobinamide-GDP ribazoletransferase: cobS (EXV95_21280).
* Cob(I)yrinate a,c diamide => Adenosyl cobyrinate a,c diamide. Cob(I)yrinate a,c diamide + ATP <=> Adenosyl cobyrinate a,c diamide + Triphosphate (R05220, EC 2.5.1.17). Catalysed by cob(I)alamin adenosyltransferase: cobO.
* Uroporphyrinogen I => Coproporphyrinogen I. Uroporphyrinogen I <=> Coproporphyrinogen I + 4 CO2 (R04972, EC 4.1.1.37). Catalysed by uroporphyrinogen decarboxylase: EXV95_13495.
* Fe2+ => Fe3+. Oxygen + 4 Fe2+ + 4 H+ <=> 4 Fe3+ + 2 H2O (R00078, EC 1.16.3.1). Catalysed by bacterioferritin: bfr (EXV95_08565).
* Cob(I)alamin => Cobamide coenzyme. ATP + Cob(I)alamin <=> Triphosphate + Cobamide coenzyme (R01492, EC 2.5.1.17). Catalysed by cob(I)alamin adenosyltransferase: cobO.
* Cobinamide => Adenosyl cobinamide. ATP + Cobinamide <=> Triphosphate + Adenosyl cobinamide (R07268, EC 2.5.1.17). Catalysed by cob(I)alamin adenosyltransferase: cobO.

## Modules complete in this genome
* Heme biosynthesis, plants and bacteria, glutamate => heme (M00121)
* Cobalamin biosynthesis, cobyrinate a,c-diamide => cobalamin (M00122)
